A_muciniphila_BAA835 (cumbof/muODE): fucose degradation
Organism: an organism or community that the file does not name
3 reactions and 4 genes.

- L-Fucose <=> L-Fuculose in the cytosol. L-fucose aldose-ketose-isomerase (EC 5.3.1.3), encoded by NC_010655_1_1843.
- ATP + L-Fuculose => H+ + ADP + L-Fuculose1-phosphate in the cytosol. ATP:L-fuculose 1-phosphotransferase (EC 2.7.1.51), encoded by NC_010655_1_1841.
- L-Fuculose1-phosphate <=> Glycerone-phosphate + L-Lactaldehyde in the cytosol. L-Fuculose-1-phosphate lactaldehyde-lyase (EC 4.1.2.17), encoded by NC_010655_1_1844 or NC_010655_1_222.